Cardiolipin Biosynthesis CL(14:0/16:0/16:1(11Z)/16:1(11Z)) (PW008974)

Organism: Saccharomyces cerevisiae S288C
Source: YMDB

Reactions of these enzymes among the pathway's metabolites
1. PA(14:0/16:0) + Hydrogen Ion + Cytidine triphosphate => Pyrophosphate + CDP-DG(14:0/16:0); enzyme: Phosphatidate cytidylyltransferase (CDS1), Phosphatidate cytidylyltransferase, mitochondrial (TAM41)
2. CDP-DG(14:0/16:0) + Glycerol 3-phosphate => PGP(14:0/16:0) + Hydrogen Ion + Cytidine monophosphate; enzyme: CDP-diacylglycerol--glycerol-3-phosphate 3-phosphatidyltransferase (PGS1)
3. PGP(14:0/16:0) + Water => Phosphate + PG(14:0/16:0); enzyme: Phosphatidylglycerophosphatase GEP4, mitochondrial (GEP4)
4. PG(14:0/16:0) + CDP-DG(16:1(11Z)/16:1(11Z)) => Cytidine monophosphate + Hydrogen Ion + CL(14:0/16:0/16:1(11Z)/16:1(11Z)); enzyme: Cardiolipin synthase (CRD1)
5. CL(14:0/16:0/16:1(11Z)/16:1(11Z)) => 1-MLCL(0:0/16:0/16:0/16:0); enzyme: Cld1p (N1P9W4)
6. 2-MLCL(16:0/16:0/16:0/0:0) => CL(14:0/16:0/16:1(11Z)/16:1(11Z)); enzyme: Taz1p (N1NWI7)

Proteins
Probable 1-acyl-sn-glycerol-3-phosphate acyltransferase (SLC1, YDL052C, P33333); Glycerol-3-phosphate O-acyltransferase 1 (GPT1, YBL011W, P32784); Glycerol-3-phosphate O-acyltransferase 2 (GPT2, YKR067W, P36148); Lysophospholipid acyltransferase (ALE1, YOR175C, Q08548); CDP-diacylglycerol--glycerol-3-phosphate 3-phosphatidyltransferase (PGS1, YCL004W, P25578); Phosphatidate cytidylyltransferase (CDS1, YBR029C, P38221); Cardiolipin synthase (CRD1, YDL142C, Q07560); Lipase 5 (TGL5, YOR081C, Q12043); Lipase 4 (TGL4, YKR089C, P36165); Phosphatidylglycerophosphatase GEP4, mitochondrial (GEP4, YHR100C, P38812); Taz1p (N1NWI7); Cld1p (N1P9W4); Mitochondrial distribution and morphology protein 35 (MDM35, YKL053C-A, O60200); Mitochondrial distribution and morphology protein 10 (MDM10, YAL010C, P18409); Maintenance of mitochondrial morphology protein 1 (MMM1, YLL006W, P41800); Mitochondrial distribution and morphology protein 34 (MDM34, YGL219C, P53083); Phosphatidate cytidylyltransferase, mitochondrial (TAM41, YGR046W, P53230); Protein UPS1, mitochondrial (UPS1, YLR193C, Q05776); Lysophosphatidic acid:oleoyl-CoA acyltransferase 1 (LOA1, YPR139C, Q06508); Mitochondrial distribution and morphology protein 12 (MDM12, YOL009C, Q92328)

Metabolites
Coenzyme A; Glycerol 3-phosphate; Pyrophosphate; LPA(16:0/0:0); Cytidine triphosphate; Palmityl-CoA; Dihydroxyacetone phosphate; Cytidine monophosphate; NADPH; NADP; hexadec-2-enoyl-CoA; palmitoyl-CoA; hydron; water; phosphate; PA(16:0/16:1(9Z)); CL(14:0/16:0/16:1(11Z)/16:1(11Z)); 1-MLCL(0:0/16:0/16:0/16:0); 2-MLCL(16:0/16:0/16:0/0:0); CDP-DG(14:0/16:0); CDP-DG(16:1(11Z)/16:1(11Z)); PA(14:0/16:0); PGP(14:0/16:0); PG(14:0/16:0); Glycerone phosphate